Chloroalkane and chloroalkene degradation in Corynebacterium glutamicum (strain ATCC 13032 / DSM 20300 / JCM 1318 / LMG 3730 / NCIMB 10025)
Subsystem of Path2Models BMID000000142521, a genome-scale metabolic model of Corynebacterium glutamicum (strain ATCC 13032 / DSM 20300 / JCM 1318 / LMG 3730 / NCIMB 10025). It holds 6 reactions and 6 genes.
The model assigns no subsystems; reactions are grouped by the KEGG pathway of their KEGG reaction, so a group may be only a fragment of its pathway. Arrows are two-way because the pipeline did not curate directions.

reaction | equation | compartment | EC | gene rule | PMID
MNXR16035_i: R05351 | H(+) + NADH(2-) + acetyl-CoA(4-) ⇌ CoA + oxirane + NAD(+) | intracellular | 1.1.1.- | cg0612 or cg1528 | -
MNXR15972_i: trans-3-Chloro-2-propene-1-ol:NAD+ oxidoreductase | H(+) + NADH(2-) + trans-3-Chloroallyl aldehyde ⇌ 3-chloroprop-2-en-1-ol + NAD(+) | intracellular | 1.1.1.1 | cg0273 or cg3107 | -
MNXR15973_i: cis-3-chloro-2-propene-1-ol:NAD+ oxidoreductase | H(+) + NADH(2-) + cis-3-Chloroallyl aldehyde ⇌ cis-3-chloroprop-2-en-1-ol + NAD(+) | intracellular | 1.1.1.1 | cg0273 or cg3107 | -
MNXR16009_i: Chloroacetaldehyde:NAD+ oxidoreductase | 2 H(+) + NADH(2-) + chloroacetate ⇌ chloroacetaldehyde + H2O + NAD(+) | intracellular | 1.2.1.-, 1.2.1.3 | cg2953 or cg3096 | -
MNXR15975_i: R05237 | H2O + trans-3-Chloroallyl aldehyde ⇌ 2 H(+) + 3-chloroacrylate | intracellular | 1.2.1.3 | cg2953 or cg3096 | -
MNXR59811_i: R05238 | H2O + cis-3-Chloroallyl aldehyde ⇌ 2 H(+) + cis-3-Chloroacrylic acid | intracellular | 1.2.1.3 | cg2953 or cg3096 | -